# Glutathione metabolism - Weissella ceti WS105
KEGG pathway wci00480
Organism: Weissella ceti WS105 (Prokaryotes > Bacteria > Bacilli > Weissella)
Genes are placed on KEGG's reference pathway by orthology. The organism may not use every step.
Class: Metabolism > Metabolism of other amino acids

[Reactions]
NADPH + Glutathione disulfide => NADP+ + Glutathione. 2 Glutathione + NADP+ <=> Glutathione disulfide + NADPH + H+ (R00115, EC 1.8.1.7). Catalysed by glutathione reductase (NADPH): WS105_0763.
NADP+ => NADPH. 6-Phospho-D-gluconate + NADP+ <=> D-Ribulose 5-phosphate + CO2 + NADPH + H+ (R01528, EC 1.1.1.44). Catalysed by 6-phosphogluconate dehydrogenase: WS105_0014, WS105_0021.
NADP+ => NADPH. beta-D-Glucose 6-phosphate + NADP+ <=> D-Glucono-1,5-lactone 6-phosphate + NADPH + H+ (R02736, EC 1.1.1.363, 1.1.1.49). Catalysed by glucose-6-phosphate 1-dehydrogenase: WS105_0042.
